Glycerophospholipid metabolism in Acidothermus cellulolyticus 11B
Subsystem of KBase model GCF_000015025.1, a genome-scale metabolic model of Acidothermus cellulolyticus 11B. It holds 26 reactions and 6 genes.
The model file names no subsystems; reactions are grouped by the subsystem or pathway that their identifiers have in BiGG, VMH, KEGG or MetaCyc, so a group may be only a fragment of its pathway.

1. 1-tetradecanoyl-sn-glycerol 3-phosphate O-acyltransferase (n-C14:0), EC 2.3.1.51
   H+ + Myristoyl-ACP + 1-tetradecanoyl-sn-glycerol 3-phosphate -> ACP + 1,2-ditetradecanoyl-sn-glycerol 3-phosphate  (cytosol)
   Genes: ACEL_RS08170 and ACEL_RS05060

2. CDP-diacylglycerol synthetase (n-C14:0), EC 2.7.7.41
   CTP + 1,2-ditetradecanoyl-sn-glycerol 3-phosphate <-> PPi + H+ + CDP-1,2-ditetradecanoylglycerol  (cytosol)
   Genes: ACEL_RS07925

3. Phosphatidylglycerol synthase (n-C14:0), EC 2.7.8.5
   Glycerol-3-phosphate + CDP-1,2-ditetradecanoylglycerol <-> CMP + Phosphatidylglycerophosphate ditetradecanoyl  (cytosol)
   Genes: ACEL_RS06330 and ACEL_RS07725

4. 1-tetradecanoyl-sn-glycerol 3-phosphate O-acyltransferase (n-C12:0), EC 2.3.1.51
   H+ + Dodecanoyl-ACP + 1-dodecanoyl-sn-glycerol 3-phosphate -> ACP + 1,2-didodecanoyl-sn-glycerol 3-phosphate  (cytosol)
   Genes: ACEL_RS08170 and ACEL_RS05060

5. CDP-diacylglycerol synthetase (n-C12:0), EC 2.7.7.41
   CTP + 1,2-didodecanoyl-sn-glycerol 3-phosphate <-> PPi + H+ + CDP-1,2-didodecanoylglycerol  (cytosol)
   Genes: ACEL_RS07925

6. Phosphatidylglycerol synthase (n-C12:0), EC 2.7.8.5
   Glycerol-3-phosphate + CDP-1,2-didodecanoylglycerol <-> CMP + Phosphatidylglycerophosphate didodecanoyl  (cytosol)
   Genes: ACEL_RS06330 and ACEL_RS07725

7. 1-hexadecanoyl-sn-glycerol 3-phosphate O-acyltransferase (n-C16:0), EC 2.3.1.51
   H+ + Palmitoyl-ACP + 1-hexadecanoyl-sn-glycerol 3-phosphate -> ACP + 1,2-dihexadecanoyl-sn-glycerol 3-phosphate  (cytosol)
   Genes: ACEL_RS08170 and ACEL_RS05060

8. CDP-diacylglycerol synthetase (n-C16:0), EC 2.7.7.41
   CTP + 1,2-dihexadecanoyl-sn-glycerol 3-phosphate <-> PPi + H+ + CDP-1,2-dihexadecanoylglycerol  (cytosol)
   Genes: ACEL_RS07925

9. Phosphatidylglycerol synthase (n-C16:0), EC 2.7.8.5
   Glycerol-3-phosphate + CDP-1,2-dihexadecanoylglycerol <-> CMP + Phosphatidylglycerophosphate dihexadecanoyl  (cytosol)
   Genes: ACEL_RS06330 and ACEL_RS07725

10. 1-tetradec-7-enoyl-sn-glycerol 3-phosphate O-acyltransferase (n-C14:1), EC 2.3.1.51
   H+ + Tetradecenoyl-ACP + 1-tetradec-7-enoyl-sn-glycerol 3-phosphate -> ACP + 1,2-ditetradec-7-enoyl-sn-glycerol 3-phosphate  (cytosol)
   Genes: ACEL_RS08170 and ACEL_RS05060

11. CDP-diacylglycerol synthetase (n-C14:1), EC 2.7.7.41
   CTP + 1,2-ditetradec-7-enoyl-sn-glycerol 3-phosphate <-> PPi + H+ + CDP-1,2-ditetradec-7-enoylglycerol  (cytosol)
   Genes: ACEL_RS07925

12. Phosphatidylglycerol synthase (n-C14:1), EC 2.7.8.5
   Glycerol-3-phosphate + CDP-1,2-ditetradec-7-enoylglycerol <-> CMP + Phosphatidylglycerophosphate ditetradec-7-enoyl  (cytosol)
   Genes: ACEL_RS06330 and ACEL_RS07725

13. sn-Glycerol-3-phosphate:(acceptor) 2-oxidoreductase, EC 1.1.5.3, 1.1.99.5
   FAD + H+ + Glycerol-3-phosphate <-> Glycerone-phosphate + FADH2  (cytosol)
   Genes: ACEL_RS00160
   KEGG R00848

14. 1-octadec-7-enoyl-sn-glycerol 3-phosphate O-acyltransferase (n-C18:1), EC 2.3.1.51
   H+ + Octadecenoyl-ACP + 1-octadec-11-enoyl-sn-glycerol 3-phosphate -> ACP + 1,2-dioctadec-11-enoyl-sn-glycerol 3-phosphate  (cytosol)
   Genes: ACEL_RS08170 and ACEL_RS05060

15. CDP-diacylglycerol synthetase (n-C18:1), EC 2.7.7.41
   CTP + 1,2-dioctadec-11-enoyl-sn-glycerol 3-phosphate <-> PPi + H+ + CDP-1,2-dioctadec-11-enoylglycerol  (cytosol)
   Genes: ACEL_RS07925

16. Phosphatidylglycerol synthase (n-C18:1), EC 2.7.8.5
   Glycerol-3-phosphate + CDP-1,2-dioctadec-11-enoylglycerol <-> CMP + Phosphatidylglycerophosphate dioctadec-11-enoyl  (cytosol)
   Genes: ACEL_RS06330 and ACEL_RS07725

17. 1-hexadec-7-enoyl-sn-glycerol 3-phosphate O-acyltransferase (n-C16:1), EC 2.3.1.51
   H+ + Hexadecenoyl-ACP + 1-hexadec-9-enoyl-sn-glycerol 3-phosphate -> ACP + 1,2-dihexadec-9-enoyl-sn-glycerol 3-phosphate  (cytosol)
   Genes: ACEL_RS08170 and ACEL_RS05060

18. CDP-diacylglycerol synthetase (n-C16:1), EC 2.7.7.41
   CTP + 1,2-dihexadec-9-enoyl-sn-glycerol 3-phosphate <-> PPi + H+ + CDP-1,2-dihexadec-9-enoylglycerol  (cytosol)
   Genes: ACEL_RS07925

19. Phosphatidylglycerol synthase (n-C16:1), EC 2.7.8.5
   Glycerol-3-phosphate + CDP-1,2-dihexadec-9-enoylglycerol <-> CMP + Phosphatidylglycerophosphate dihexadec-9-enoyl  (cytosol)
   Genes: ACEL_RS06330 and ACEL_RS07725

20. glycerol-3-phosphate acyltransferase (C18:0), EC 2.3.1.15
   H+ + Glycerol-3-phosphate + Octadecanoyl-ACP -> ACP + 1-octadecanoyl-sn-glycerol 3-phosphate  (cytosol)

21. 1-octadecanoyl-sn-glycerol 3-phosphate O-acyltransferase (n-C18:0), EC 2.3.1.51
   2 H+ + Octadecanoyl-ACP + 1-octadecanoyl-sn-glycerol 3-phosphate -> ACP + 1,2-dioctadecanoyl-sn-glycerol 3-phosphate  (cytosol)
   Genes: ACEL_RS08170 and ACEL_RS05060

22. CDP-diacylglycerol synthetase (n-C18:0), EC 2.7.7.41
   CTP + 1,2-dioctadecanoyl-sn-glycerol 3-phosphate <-> PPi + H+ + CDP-1,2-dioctadecanoylglycerol  (cytosol)
   Genes: ACEL_RS07925

23. Phosphatidylglycerol synthase (n-C18:0), EC 2.7.8.5
   Glycerol-3-phosphate + CDP-1,2-dioctadecanoylglycerol <-> CMP + Phosphatidylglycerophosphate dioctadecanoyl  (cytosol)
   Genes: ACEL_RS06330 and ACEL_RS07725

24. phosphatidylglycerol phosphate phosphatase (n-C18:0), EC 3.1.3.27
   H2O + Phosphatidylglycerophosphate dioctadecanoyl -> Phosphate + H+ + Phosphatidylglycerol dioctadecanoyl  (cytosol)

25. Phosphatidylserine syntase (n-C18:0), EC 2.7.8.8
   L-Serine + CDP-1,2-dioctadecanoylglycerol -> CMP + 2 H+ + phosphatidylserine dioctadecanoyl  (cytosol)

26. Phosphatidylserine decarboxylase (n-C18:0), EC 4.1.1.65
   2 H+ + phosphatidylserine dioctadecanoyl -> CO2 + phosphatidylethanolamine dioctadecanoyl  (cytosol)

Genes: ACEL_RS08170, ACEL_RS05060, ACEL_RS07925, ACEL_RS06330, ACEL_RS07725, ACEL_RS00160